GECKO model of TFA model of The Consensus Genome-Scale Metabolic Model of Yeast (SchubertP/DeleteriousGenes): Transport [c, vm]
Organism: Saccharomyces cerevisiae S288C
19 reactions and 1 gene.

reaction | equation | compartment | EC | gene rule | PMID
ADP transport, cytoplasm-vacuolar membrane | ADP [cytoplasm] → ADP [vacuolar membrane] + flux forward coupling for R_tx_adp_c2vm [cytoplasm] | several | - | - | -
ATP transport, cytoplasm-vacuolar membrane | ATP [cytoplasm] → ATP [vacuolar membrane] + flux forward coupling for R_tx_atp_c2vm [cytoplasm] | several | - | - | -
carbon dioxide transport, cytoplasm-vacuolar membrane | CO2 [cytoplasm] → CO2 [vacuolar membrane] + flux forward coupling for R_tx_co2_c2vm [cytoplasm] | several | - | - | -
H2O transport, cytoplasm-vacuolar membrane | H2O [cytoplasm] ⇌ H2O [vacuolar membrane] | several | - | - | -
H+ transport, cytoplasm-vacuolar membrane | H+ [cytoplasm] → H+ [vacuolar membrane] + flux forward coupling for R_tx_h_c2vm [cytoplasm] | several | - | - | -
1-phosphatidyl-1D-myo-inositol 3,5-bisphosphate (1-16:0, 2-16:1) transport, vacuolar membrane-cytoplasm | 1-phosphatidyl-1D-myo-inositol 3,5-bisphosphate (1-16:0, 2-16:1) [vacuolar membrane] ⇌ 1-phosphatidyl-1D-myo-inositol 3,5-bisphosphate (1-16:0, 2-16:1) [cytoplasm] | several | - | - | -
1-phosphatidyl-1D-myo-inositol 3,5-bisphosphate (1-16:0, 2-18:1) transport, vacuolar membrane-cytoplasm | 1-phosphatidyl-1D-myo-inositol 3,5-bisphosphate (1-16:0, 2-18:1) [vacuolar membrane] ⇌ 1-phosphatidyl-1D-myo-inositol 3,5-bisphosphate (1-16:0, 2-18:1) [cytoplasm] | several | - | - | -
1-phosphatidyl-1D-myo-inositol 3,5-bisphosphate (1-16:1, 2-16:1) transport, vacuolar membrane-cytoplasm | 1-phosphatidyl-1D-myo-inositol 3,5-bisphosphate (1-16:1, 2-16:1) [vacuolar membrane] ⇌ 1-phosphatidyl-1D-myo-inositol 3,5-bisphosphate (1-16:1, 2-16:1) [cytoplasm] | several | - | - | -
1-phosphatidyl-1D-myo-inositol 3,5-bisphosphate (1-16:1, 2-18:1) transport, vacuolar membrane-cytoplasm | 1-phosphatidyl-1D-myo-inositol 3,5-bisphosphate (1-16:1, 2-18:1) [vacuolar membrane] ⇌ 1-phosphatidyl-1D-myo-inositol 3,5-bisphosphate (1-16:1, 2-18:1) [cytoplasm] | several | - | - | -
1-phosphatidyl-1D-myo-inositol 3,5-bisphosphate (1-18:0, 2-16:1) transport, vacuolar membrane-cytoplasm | 1-phosphatidyl-1D-myo-inositol 3,5-bisphosphate (1-18:0, 2-16:1) [vacuolar membrane] ⇌ 1-phosphatidyl-1D-myo-inositol 3,5-bisphosphate (1-18:0, 2-16:1) [cytoplasm] | several | - | - | -
1-phosphatidyl-1D-myo-inositol 3,5-bisphosphate (1-18:0, 2-18:1) transport, vacuolar membrane-cytoplasm | 1-phosphatidyl-1D-myo-inositol 3,5-bisphosphate (1-18:0, 2-18:1) [vacuolar membrane] ⇌ 1-phosphatidyl-1D-myo-inositol 3,5-bisphosphate (1-18:0, 2-18:1) [cytoplasm] | several | - | - | -
1-phosphatidyl-1D-myo-inositol 3,5-bisphosphate (1-18:1, 2-16:1) transport, vacuolar membrane-cytoplasm | 1-phosphatidyl-1D-myo-inositol 3,5-bisphosphate (1-18:1, 2-16:1) [vacuolar membrane] ⇌ 1-phosphatidyl-1D-myo-inositol 3,5-bisphosphate (1-18:1, 2-16:1) [cytoplasm] | several | - | - | -
1-phosphatidyl-1D-myo-inositol 3,5-bisphosphate (1-18:1, 2-18:1) transport, vacuolar membrane-cytoplasm | 1-phosphatidyl-1D-myo-inositol 3,5-bisphosphate (1-18:1, 2-18:1) [vacuolar membrane] ⇌ 1-phosphatidyl-1D-myo-inositol 3,5-bisphosphate (1-18:1, 2-18:1) [cytoplasm] | several | - | - | -
phosphate transport, cytoplasm-vacuolar membrane | phosphate [cytoplasm] + 2.21089 Low-affinity phosphate transporter PHO91 [cytoplasm] → phosphate [vacuolar membrane] + flux forward coupling for R_tx_pi_c2vm [cytoplasm] | several | - | PHO91 | -
ADP transport, cytoplasm-vacuolar membrane (rev) | ADP [vacuolar membrane] → ADP [cytoplasm] + flux reverse coupling for R_tx_adp_c2vm [cytoplasm] | several | - | - | -
ATP transport, cytoplasm-vacuolar membrane (rev) | ATP [vacuolar membrane] → ATP [cytoplasm] + flux reverse coupling for R_tx_atp_c2vm [cytoplasm] | several | - | - | -
carbon dioxide transport, cytoplasm-vacuolar membrane (rev) | CO2 [vacuolar membrane] → CO2 [cytoplasm] + flux reverse coupling for R_tx_co2_c2vm [cytoplasm] | several | - | - | -
H+ transport, cytoplasm-vacuolar membrane (rev) | H+ [vacuolar membrane] → H+ [cytoplasm] + flux reverse coupling for R_tx_h_c2vm [cytoplasm] | several | - | - | -
phosphate transport, cytoplasm-vacuolar membrane (rev) | phosphate [vacuolar membrane] + 2.21089 Low-affinity phosphate transporter PHO91 [cytoplasm] → phosphate [cytoplasm] + flux reverse coupling for R_tx_pi_c2vm [cytoplasm] | several | - | PHO91 | -